AGORA2 Salmonella enterica subsp enterica serovar Enteritidis str 648901 16 16: Exchange/demand reaction
Organism: Salmonella enterica subsp enterica serovar Enteritidis str 648901 16 16
216 reactions and 110 genes.

reaction | equation | compartment | EC | gene rule | PMID
Demand for ATP, Cytosolic | ATP + H2O → ADP + H+ + phosphate | cytosol | - | - | -
DNA replication | → DNA replication | cytosol | - | unknown genes and SEEE1616_RS26030 and SEEE1616_RS36095 and SEEE1616_RS27205 and (SEEE1616_RS42990 or WP_000072047.1) and (WP_000059095.1 or SEEE1616_RS42975) and SEEE1616_RS46115 and unknown gene and SEEE1616_RS42980 and unknown gene and SEEE1616_RS34085 and unknown gene and SEEE1616_RS35295 and (SEEE1616_RS35935 or WP_000918865.1) and unknown gene and (SEEE1616_RS39440 or SEEE1616_RS43905) and unknown gene and SEEE1616_RS36060 and (WP_001281271.1 or SEEE1616_RS42415) and SEEE1616_RS28560 and (SEEE1616_RS33580 or WP_000513597.1) and unknown gene | -
Protein biosynthesis | → Protein biosynthesis | cytosol | - | SEEE1616_RS30260 and SEEE1616_RS46550 and SEEE1616_RS34220 and SEEE1616_RS25960 and SEEE1616_RS46575 and SEEE1616_RS47315 and unknown genes and (SEEE1616_RS0123900 or SEEE1616_RS31910) and SEEE1616_RS39450 and SEEE1616_RS45455 and SEEE1616_RS30970 and SEEE1616_RS46540 and SEEE1616_RS30255 and SEEE1616_RS45145 and SEEE1616_RS31625 and SEEE1616_RS46595 and SEEE1616_RS46530 and SEEE1616_RS46535 and SEEE1616_RS30965 and SEEE1616_RS29260 and SEEE1616_RS46590 and SEEE1616_RS46610 and SEEE1616_RS38260 and SEEE1616_RS45450 and SEEE1616_RS29885 and SEEE1616_RS46490 and SEEE1616_RS42005 and SEEE1616_RS34230 and SEEE1616_RS39365 and SEEE1616_RS46615 and SEEE1616_RS46525 and SEEE1616_RS38425 and SEEE1616_RS39380 and SEEE1616_RS40925 and SEEE1616_RS46560 and SEEE1616_RS34210 and SEEE1616_RS46600 and SEEE1616_RS36765 and SEEE1616_RS41690 and SEEE1616_RS46500 and SEEE1616_RS46565 and SEEE1616_RS28860 and SEEE1616_RS28330 and SEEE1616_RS41900 and SEEE1616_RS35320 and SEEE1616_RS46510 and SEEE1616_RS25920 and SEEE1616_RS46620 and SEEE1616_RS41685 and (SEEE1616_RS29730 or SEEE1616_RS41590) and SEEE1616_RS46570 and (WP_001285173.1 or SEEE1616_RS46455) and SEEE1616_RS46580 and SEEE1616_RS41895 and SEEE1616_RS35940 and (SEEE1616_RS31905 or SEEE1616_RS46515) and unknown gene and SEEE1616_RS27760 and SEEE1616_RS46605 and SEEE1616_RS40940 and unknown gene and SEEE1616_RS35225 and SEEE1616_RS0125065 and SEEE1616_RS46585 and SEEE1616_RS31630 and SEEE1616_RS34225 and unknown gene and SEEE1616_RS34215 and SEEE1616_RS46625 and SEEE1616_RS27835 and SEEE1616_RS27060 and SEEE1616_RS46555 and SEEE1616_RS46505 and SEEE1616_RS45465 and SEEE1616_RS46545 and SEEE1616_RS29890 | -
RNA transcription | → RNA transcription | cytosol | - | (WP_000239725.1 or SEEE1616_RS42970) and SEEE1616_RS31620 and unknown gene and SEEE1616_RS31615 and (WP_001031038.1 or SEEE1616_RS41985) and SEEE1616_RS35960 and (WP_001120159.1 or SEEE1616_RS35930) and SEEE1616_RS27475 and unknown gene and SEEE1616_RS44105 and SEEE1616_RS46495 and SEEE1616_RS39375 and unknown gene | -
Boundary reactions, cytosol, leaves the system: 4-Hydroxy-benzyl alcohol; 5-deoxyribose; 5-Methylthio-D-ribose; S-Adenosyl-4-methylthio-2-oxobutanoate; Hydroquinone; Sodium; Biotin; 5-Deoxyadenosine; KDO(2)-lipid IV(A) with laurate; [ThiS protein].
Boundary reactions, cytosol, both ways: 4,5-dihydroxy-2,3-pentanedione; Produced biomass; 5,6-Dimethylbenzimidazole; Sulfur; Thiocarboxy-[ThiS protein].
Boundary reactions, extracellular space, both ways: (S)-propane-1,2-diol; 1,5-Diaminopentane; 2-Dehydro-3-deoxy-D-gluconate; 2-Demethylmenaquinone 8; (3,4-dihydroxyphenyl)acetate; L-dopa; 3-Hydroxyphenylacetate; 4-Aminobutanoate; (4-hydroxyphenyl)acetaldehyde; 5-Aminosalicylic Acid (Mesalamine); 5-Fluorouracil; 7-Aminoclonazepam; chenodeoxycholate; Acetate; N-Acetyl-5-Aminosalicylic Acid; Acetaldehyde; N-acetyl-D-glucosamine; N-Acetylisoniazid; N-acetylneuraminate; Adenine; Adenosylcobalamin; 2-Oxoglutarate; D-alanine; L-alanine; L-alanyl-L-aspartate; L-alanyl-L-glutamine; L-alanyl-L-glutamate; L-alanylglycine; L-alanyl-L-histidine; L-alanyl-L-leucine; L-alanyl-L-threonine; Allantoin; 7-Amino Nitrozepam; L-arabinose; Arabinotriose; Arbutin; L-arginine; L-aspartate; (R)-3-hydroxybutyrate; benzoate; Benzamide; calcium(2+); Cob(I)alamin; Cob(II)alamin; Cadmium; L-cysteinylglycine; Chloramphenicol; Cholate; Citrate; Chloride; Carbon dioxide; Co2+; L-Carnitine; cytosine; crotonobetaine; Cu2+; L-cysteine; Clonazepam; deoxycholic acid; Gemcitabine; 2,2-Difluorodeoxyuridine; glycochenodeoxycholate; Dimethyl sulfide; Dimethyl sulfoxide; Dopamine; 2-deoxy-D-ribose; Ethanolamine; Ethanol; 5-Fluorocytosine; Fe2+; Fe3+; Ferrichrome; Formate; D-Fructose; L-Fucose 1-phosphate; L-fucose; Fumarate; D-Glucose 6-phosphate; D-Galactose; D-Galactarate; D-Galactonate; galactitol; D-Galacturonate; D-Glucosamine; gamma-butyrobetaine; glycolaldehyde; glycocholate; D-glucose; D-gluconate; D-glucarate(2-); D-glucuronate; L-glutamine; L-glutamate; Glycine; Glycyl-L-asparagine; Glycyl-L-aspartate; glycine betaine; Glycerol; Glycerol 3-phosphate; Gly-Cys; Glycyl-L-glutamine; Glycyl-L-glutamate; Glycylleucine; Glycyl-L-methionine; Glycylphenylalanine; Glycylproline; Glycyl-L-tyrosine; proton; Water; Hydrogen sulfide; Hexadecanoate (n-C16:0); Hg2+; L-histidine; Hypoxanthine; L-Idonate; L-isoleucine; Isoniazid; potassium; D-lactate; L-lactate; L-leucine; L-lysine; L-malate; Maltose; Maltohexaose; maltotriose; D-Mannose; D-Mannose 6-phosphate; mannotriose (beta-1,4); Melibiose; methanol; D-Methionine; L-methionine; L-methionyl-L-alanine; L-methionine-R-sulfoxide; L-Methionine Sulfoxide; magnesium; Mn2+; D-Mannitol; Menaquinone 8; Sodium; Nitrosochloramphenicol; Ammonium; nickel; NMN; Nitrite; Nitrate; Nitrazepam, Benzalin, Neozepam; O2; Oxaloacetate.
Boundary reactions, extracellular space, both ways: octadecanoate (n-C18:0); Ornithine; oxalate(2-); Lead; p-Cresol; L-phenylalanine; Protoheme; hydrogenphosphate; Pimelate; (R)-Pantothenate; Propionate; Diphosphate; Phenylpropanoate; L-proline; Putrescine; Pyruvate; D-ribose; L-Rhamnose; Salicin; D-glucitol; selenate; selenite; D-serine; L-serine; Siroheme; sulfate; Spermidine; Succinate; Sucrose; Taurine; taurocholate; taurochenodeoxycholate; Taurodeoxycholic acid; Thiamin; L-threonine; trimethylamine; Trimethylamine N-oxide; Trehalose; L-tryptophan; thiosulfate(2-); tetradecanoate (n-C14:0); L-tyrosine; uracil; L-valine; Xanthine; aldehydo-D-xylose; Zinc.